GEM_ADVE_OB3b_pMMO_DC (junwony/OB3b_GEM): genome-scale metabolic model of an organism or community that the file does not name
File GEM_ADVE_OB3b_pMMO_DC.xml in the GitHub repository junwony/OB3b_GEM.

The model has 987 reactions, 949 metabolites and 760 genes. Metabolites by compartment: cytosol 925, extracellular space 24.
The model file names no subsystems; reactions are grouped by the subsystem or pathway that their identifiers have in BiGG, VMH, KEGG or MetaCyc, so a group may be only a fragment of its pathway.

Subsystems (reactions, genes):
- Reactions with no subsystem: 175, 195
- Glycerophospholipid metabolism: 87, 16
- Purine metabolism: 49, 40
- Porphyrin and chlorophyll metabolism: 41, 28
- Fatty acid biosynthesis: 33, 39
- Pyrimidine metabolism: 30, 25
- Exchange and demand reactions: 25, 0
- Glycine, serine and threonine metabolism: 23, 23
- Cysteine and methionine metabolism: 22, 20
- Valine, leucine and isoleucine degradation: 21, 25
- Phenylalanine, tyrosine and tryptophan biosynthesis: 21, 17
- Transport: 20, 32
- Arginine and proline metabolism: 19, 19
- Lipopolysaccharide biosynthesis: 18, 8
- Fatty acid elongation: 17, 11
- Glyoxylate and dicarboxylate metabolism: 16, 20
- Folate biosynthesis: 15, 9
- Nicotinate and nicotinamide metabolism: 15, 13
- Ubiquinone and other terpenoid-quinone biosynthesis: 15, 10
- Glycolysis / Gluconeogenesis: 14, 16
- Histidine metabolism: 12, 15
- Terpenoid backbone biosynthesis: 12, 6
- Alanine, aspartate and glutamate metabolism: 12, 20
- Pantothenate and CoA biosynthesis: 11, 9
- Amino sugar and nucleotide sugar metabolism: 11, 13
- Vitamin B6 metabolism: 10, 6
- Riboflavin metabolism: 10, 8
- Lipopolysaccharide Biosynthesis / Recycling: 10, 0
- Methane metabolism: 9, 15
- Valine, leucine and isoleucine biosynthesis: 9, 6
- Lysine biosynthesis: 9, 7
- Pyruvate metabolism: 9, 14
- Thiamine metabolism: 8, 7
- One carbon pool by folate: 8, 6
- Glutathione metabolism: 6, 6
- Phenylalanine metabolism: 6, 9
- Citrate cycle (TCA cycle): 6, 8
- Fructose and mannose metabolism: 5, 5
- Streptomycin biosynthesis: 5, 5
- Nitrogen metabolism: 5, 14
- Fatty Acid Degradation: 5, 12
- Sulfur metabolism: 5, 4
- Propanoate metabolism: 5, 4
- Cofactor and Prosthetic Group Biosynthesis: 4, 7
- Oxidative Phosphorylation: 4, 17
- Synthesis and degradation of ketone bodies: 4, 4
- Pentose phosphate pathway: 4, 5
- Biotin metabolism: 4, 4
- Transport, extracellular: 4, 2
- Peptidoglycan biosynthesis: 3, 3
- Carotenoid biosynthesis: 3, 4
- Carbon fixation in photosynthetic organisms: 3, 3
- beta-Alanine metabolism: 3, 10
- Tryptophan metabolism: 3, 3
- D-Glutamine and D-glutamate metabolism: 3, 3
- Naphthalene degradation: 3, 1
- Inorganic Ion Transport and Metabolism: 3, 8
- Glycerolipid metabolism: 3, 6
- Taurine and hypotaurine metabolism: 2, 2
- Transport, Inner Membrane: 2, 3
- Inositol phosphate metabolism: 2, 1
- Galactose metabolism: 2, 5
- Lysine degradation: 2, 1
- Fatty acid activation: 2, 9
- Alternate Carbon Metabolism: 2, 2
- adenosylcobalamin biosynthesis II (aerobic): 2, 1
- D-Alanine metabolism: 2, 1
- Transport, Outer Membrane Porin: 2, 2
- long-chain fatty acid activation: 2, 9
- Lipid A-core biosynthesis (E. coli K-12): 2, 0
- superpathway of chorismate metabolism: 2, 1
- (aminomethyl)phosphonate degradation: 1, 1
- Polycyclic aromatic hydrocarbon degradation: 1, 1
- poly(ribitol phosphate) wall teichoic acid biosynthesis I (B. subtilis): 1, 2
- Cyanoamino acid metabolism: 1, 1
- Vitamin B12 metabolism: 1, 1
- catechol degradation to beta-ketoadipate: 1, 1
- superpathway of phospholipid biosynthesis I (bacteria): 1, 2
- Purine and Pyrimidine Biosynthesis: 1, 1
- Pentose and glucuronate interconversions: 1, 1
- superoxide radicals degradation: 1, 1
- Starch and sucrose metabolism: 1, 2
- Dioxin degradation: 1, 1
- Oxidoreduction of electron transfer metabolites: 1, 16
- rubber biosynthesis: 1, 1
- Alanine and Aspartate Metabolism: 1, 1
- Cysteine Metabolism: 1, 1
- ATP biosynthesis: 1, 9
- Butanoate metabolism: 1, 10
- Tyrosine metabolism: 1, 2
- Transport, Vacuolar: 1, 1
- Energy Metabolism: 1, 4
- aerobic respiration I (cytochrome c): 1, 4
- Methionine and cysteine metabolism: 1, 1
- Amino acids and related molecules: 1, 1
- glycerol-3-phosphate to cytochrome bo oxidase electron transfer: 1, 1
- trehalose biosynthesis I: 1, 2
- Nucleotide Metabolism: 1, 1
- superpathway of histidine, purine, and pyrimidine biosynthesis: 1, 1
- Cofactor and Prosthetic Group Metabolism: 1, 1
- sedoheptulose bisphosphate bypass: 1, 1
- unsaturated, even numbered fatty acid beta-oxidation: 1, 0
- formaldehyde assimilation I (serine pathway): 1, 0
- Threonine and Lysine Metabolism: 1, 0
- Isoquinoline alkaloid biosynthesis: 1, 0
- Teichoic acid biosynthesis: 1, 0
- L-lysine biosynthesis I: 1, 0
- superpathway of (Kdo)2-lipid A biosynthesis: 1, 0
- ethylmalonyl-CoA pathway: 1, 1
- pyruvate fermentation to acetate and lactate I: 1, 6
- formaldehyde oxidation VI (H4MPT pathway): 1, 0
- Butirosin and neomycin biosynthesis: 1, 2
- aminopropanol phosphate biosynthesis II: 1, 0
- erythro-tetrahydrobiopterin biosynthesis I: 1, 0
- L-phenylalanine degradation I (aerobic): 1, 1
- L-valine degradation I: 1, 1
- superpathway of cytosolic glycolysis (plants), pyruvate dehydrogenase and TCA cycle: 1, 3

Biomass reaction GramNegativeBiomass auto biomass: DNA replication + 0.00309647 CoA + 0.00309647 fe3 + 0.211073 L-Threonine + 0.010648 Dianteisoheptadecanoylphosphatidylethanolamine + 0.00309647 Calomide + 0.010648 Isoheptadecanoylcardiolipin (B. subtilis) + 0.184355 L-Proline + 0.00309647 Zn2+ + 0.352233 L-Valine + 0.00309647 FAD + 0.219088 L-Glutamine + 0.00309647 Sulfate + 0.50987 Glycine + 0.241799 L-Isoleucine + 0.285438 L-Lysine + 0.246697 L-Arginine + 0.127801 L-Methionine + 0.0109243 dATP + 0.00309647 Pyridoxal phosphate + 0.0761465 L-Cysteine + 0.219088 L-Glutamate + 0.00309647 Co2+ + 0.00309647 Ca2+ + 0.00309647 GSH + 0.00309647 NADP + 0.375389 L-Leucine + 0.00309647 Riboflavin + 0.135407 GTP + 0.00309647 Tetrahydrofolate + 0.00309647 K+ + 0.00309647 5-Methyltetrahydrofolate + 0.0250106 core oligosaccharide lipid A + 0.00309647 S-Adenosyl-L-methionine + 0.00309647 Heme + 0.0908319 UTP + 0.179456 L-Serine + 0.00309647 Mn2+ + 0.00309647 TPP + 0.00309647 Cl- + RNA transcription + 0.00309647 Siroheme + 0.0211118 dGTP + 0.200831 L-Aspartate + 0.010648 Dianteisoheptadecanoylphosphatidylglycerol + 0.010648 Phosphatidylglycerol dioctadecanoyl + 0.00309647 10-Formyltetrahydrofolate + 0.00309647 Fe2+ + 0.010648 Stearoylcardiolipin (B. subtilis) + 0.00309647 Mg + 0.010648 Diisoheptadecanoylphosphatidylglycerol + 0.00309647 Putrescine + 0.010648 Anteisoheptadecanoylcardiolipin (B. subtilis) + 0.010648 Diisoheptadecanoylphosphatidylethanolamine + 0.200831 L-Asparagine + 0.0109243 TTP + 0.0250106 Bactoprenyl diphosphate + 0.0792636 L-Histidine + 0.00309647 ACP + 0.0841036 CTP + 0.0211118 dCTP + 0.154519 L-Phenylalanine + 0.427934 L-Alanine + 0.120677 L-Tyrosine + 0.00309647 NAD + 0.00309647 Cu2+ + 0.0472019 L-Tryptophan + 0.0250106 Peptidoglycan polymer (n subunits) + Protein biosynthesis + 40.1102 ATP + 0.010648 phosphatidylethanolamine dioctadecanoyl + 35.5403 H2O + 0.00033 H4MPT + 0.00309647 hemeO + 0.00309647 BIOT + 0.00309647 Ubiquinol-8 + 0.00309647 Menaquinol 8 + 0.00309647 2-Demethylmenaquinol 8 + 0.242483 PHB => Biomass + 0.00309647 apo-ACP + 0.48459 PPi + 40 H+ + 0.0250106 Peptidoglycan polymer (n-1 subunits) + 40 ADP + 39.9969 Phosphate